SRR9206441.asm1 (Gibbons-Lab/2021_microbiome_course_data): Metabolite Repair
Organism: an organism or community that the file does not name
8 reactions and 2 genes.
The model file names no subsystems; reactions are grouped by the subsystem or pathway that their identifiers have in BiGG, VMH, KEGG or MetaCyc, so a group may be only a fragment of its pathway.

reaction | equation | compartment | EC | gene rule | PMID
NADHHR: NADH hydratase | H2O + NADH -> (R)-NADHX | cytosol | - | k141_2675_2 (can also be spontaneous) | -
NADHXE: NADHX epimerase | Adenosine 5'-(3-{5-[(2S)-5-carbamoyl-2-hydroxy-3,4-dihydropyridin-1-yl]-5-deoxy-?-D-ribofuranosyl} dihydrogen diphosphate) <-> (R)-NADHX | cytosol | - | k141_1636_1 | -
NADHHS: NADH hydratase | H2O + NADH -> Adenosine 5'-(3-{5-[(2S)-5-carbamoyl-2-hydroxy-3,4-dihydropyridin-1-yl]-5-deoxy-?-D-ribofuranosyl} dihydrogen diphosphate) | cytosol | - | k141_2675_2 (can also be spontaneous) | -
NADHXD: NADHX dehydratase | ADP + Adenosine 5'-(3-{5-[(2S)-5-carbamoyl-2-hydroxy-3,4-dihydropyridin-1-yl]-5-deoxy-?-D-ribofuranosyl} dihydrogen diphosphate) -> AMP + H+ + NADH + Phosphate | cytosol | - | k141_1636_1 | -
NADPHHR: NADPH hydratase | H2O + NADPH -> (R)-NADPHX | cytosol | - | k141_2675_2 (can also be spontaneous) | -
NADPHXE: NADPHX epimerase | (R)-NADPHX <-> (S)-NADPHX | cytosol | - | k141_1636_1 | -
NADPHXD: NADPHX dehydratase | ADP + (S)-NADPHX -> AMP + H+ + NADPH + Phosphate | cytosol | - | k141_1636_1 | -
NADPHHS: NADPH hydratase | H2O + NADPH -> (S)-NADPHX | cytosol | - | k141_2675_2 (can also be spontaneous) | -

Genes: k141_2675_2, k141_1636_1